Biosynthesis of various plant secondary metabolites - Halomonas sp. H5
KEGG pathway hphz00999
Organism: Halomonas sp. H5 (Prokaryotes > Bacteria > other Gammaproteobacteria > Halomonas)
Genes are placed on KEGG's reference pathway by orthology. The organism may not use every step.
Only part of this genome's gene assignments is listed here.
Class: Metabolism > Biosynthesis of other secondary metabolites

Reactions
L-Methionine => S-Adenosyl-L-methionine. Orthophosphate + Diphosphate + S-Adenosyl-L-methionine <=> ATP + L-Methionine + H2O (R00177, EC 2.5.1.6). Catalysed by S-adenosylmethionine synthetase: metK (ACQ1W9_18490).
